Cardiolipin Biosynthesis CL(22:5(4Z,7Z,10Z,13Z,16Z)/22:5(4Z,7Z,10Z,13Z,16Z)/22:6(4Z,7Z,10Z,13Z,16Z,19Z)/20:3(11Z,14Z,17Z)) (SMP0340905)

Organism: Mus musculus
Category: Metabolite Pathway / Metabolic

Description:
Cardiolipin (CL) is an important component of the inner mitochondrial membrane where it constitutes about 20% of the total lipid composition. It is essential for the optimal function of numerous enzymes that are involved in mitochondrial energy metabolism (Wikipedia). Cardiolipin biosynthesis occurs mainly in the mitochondria, but there also exists an alternative synthesis route for CDP-diacylglycerol that takes place in the endoplasmic reticulum. This second route may supplement this pathway. All membrane-localized enzymes are coloured dark green in the image. First, dihydroxyacetone phosphate (or glycerone phosphate) from glycolysis is used by the cytosolic enzyme glycerol-3-phosphate dehydrogenase [NAD(+)] to synthesize sn-glycerol 3-phosphate. Second, the mitochondrial outer membrane enzyme glycerol-3-phosphate acyltransferase esterifies an acyl-group to the sn-1 position of sn-glycerol 3-phosphate to form 1-acyl-sn-glycerol 3-phosphate (lysophosphatidic acid or LPA). Third, the enzyme 1-acyl-sn-glycerol-3-phosphate acyltransferase converts LPA into phosphatidic acid (PA or 1,2-diacyl-sn-glycerol 3-phosphate) by esterifying an acyl-group to the sn-2 position of the glycerol backbone. PA is then transferred to the inner mitochondrial membrane to continue cardiolipin synthesis. Fourth, magnesium-dependent phosphatidate cytidylyltransferase catalyzes the conversion of PA into CDP-diacylglycerol. Fifth, CDP-diacylglycerol--glycerol-3-phosphate 3-phosphatidyltransferase synthesizes phosphatidylglycerophosphate (PGP). Sixth, phosphatidylglycerophosphatase and protein-tyrosine phosphatase dephosphorylates PGP to form phosphatidylglycerol (PG). Last, cardiolipin synthase catalyzes the synthesis of cardiolipin by transferring a phosphatidyl group from a second CDP-diacylglycerol to PG. It requires a divalent metal cation cofactor.

References:
PMID 3027100, PMID 3755721, PMID 3015943, PMID 1721057, PMID 16682971, PMID 16141072